Rectum.out.p_ctg.gfa.seq.fa.len.circular.fa.122 (ParkinsonLab/ChickenGIT_modeling): GDP-glucose biosynthesis
Organism: an organism or community that the file does not name
5 reactions and 1 gene.

- Glucose-1-phosphate <-> D-glucose-6-phosphate in the cytosol. alpha-D-Glucose 1-phosphate 1,6-phosphomutase (EC 5.4.2.2, 2.7.5.1), encoded by Rectum_out_p_ctg_gfa_seq_fa_len_circular_1774965_1773406.
- Ribose 1-phosphate <-> ribose-5-phosphate in the cytosol. D-Ribose 1,5-phosphomutase (EC 5.4.2.2, 2.7.5.1), encoded by Rectum_out_p_ctg_gfa_seq_fa_len_circular_1774965_1773406.
- alpha-D-Hexose 1-phosphate <-> alpha-D-Hexose 6-phosphate in the cytosol. alpha-D-Hexose 1-phosphate 1,6-phosphomutase (EC 5.4.2.2, 2.7.5.1), encoded by Rectum_out_p_ctg_gfa_seq_fa_len_circular_1774965_1773406.
- Glucose-1-phosphate <-> beta-D-Glucose 6-phosphate in the cytosol. alpha-D-glucose 1,6-phosphomutase (EC 5.4.2.2, 2.7.5.1), encoded by Rectum_out_p_ctg_gfa_seq_fa_len_circular_1774965_1773406.
- Ribose 1-phosphate <-> alpha-D-Ribose 5-phosphate in the cytosol. D-Ribose 1,5-phosphomutase (EC 5.4.2.2, 2.7.5.1), encoded by Rectum_out_p_ctg_gfa_seq_fa_len_circular_1774965_1773406.